Aminosugar metabolism in Streptococcus pneumoniae EU NP05
Subsystem of AGORA2 Streptococcus pneumoniae EU NP05, a genome-scale metabolic model of Streptococcus pneumoniae EU NP05, version 2.01. It holds 13 reactions and 18 genes.

1. N-Acetylneuraminate lyase, EC 4.1.3.3
   N-acetylneuraminate => N-acetyl-D-mannosamine + Pyruvate  (cytosol)
   Genes: CN25_RS10995 or CN25_RS09420
   Rhea 23299; KEGG R01811; MetaNetX MNXR95296

2. N-Acetyl-D-Mannosamine Kinase, EC 2.7.1.60
   N-acetyl-D-mannosamine + ATP => N-acetyl-D-mannosamine 6-phosphate(2-) + ADP + H+  (cytosol)
   Genes: CN25_RS10990 or CN25_RS09390 or CN25_RS13425
   Rhea 25256; KEGG R02705; MetaNetX MNXR95805

3. N-acetylmannosamine 6-phosphate epimerase, EC 5.1.3.9
   N-acetyl-D-mannosamine 6-phosphate(2-) <=> N-acetyl-D-glucosamine 6-phosphate(2-)  (cytosol)
   Genes: CN25_RS09425 or CN25_RS11035
   MetaNetX MNXR81674

4. N-Acetylglucosamine-6-Phosphate Deacetylase, EC 3.5.1.25
   N-acetyl-D-glucosamine 6-phosphate(2-) + H2O => Acetate + D-Glucosamine 6-phosphate  (cytosol)
   Genes: CN25_RS12935
   Rhea 22939; KEGG R02059; MetaNetX MNXR95528

5. Glucosamine-6-Phosphate Deaminase, EC 3.5.99.6
   D-Glucosamine 6-phosphate + H2O => D-Fructose 6-phosphate + Ammonium  (cytosol)
   Genes: CN25_RS09790
   Rhea 12175; KEGG R00765; MetaNetX MNXR99905

6. Glutamine-Fructose-6-Phosphate Transaminase, EC 2.6.1.16
   D-Fructose 6-phosphate + L-glutamine => D-Glucosamine 6-phosphate + L-glutamate  (cytosol)
   Genes: 760881.3.259.peg
   MetaNetX MNXR100107

7. Hexosaminidase, EC 3.2.1.52
   N,N-diacetylchitobiose + H2O <=> 2 N-acetyl-D-glucosamine  (cytosol)
   Genes: CN25_RS03890
   MetaNetX MNXR5635

8. CMP Sialic Acid Synthase, EC 2.7.7.43
   N-acetylneuraminate + CTP => CMP-N-acetyl-beta-neuraminate(2-) + Diphosphate  (cytosol)
   Genes: CN25_RS09935
   MetaNetX MNXR68555

9. UDP-N-Acetylglucosamine Diphosphorylase, EC 2.7.7.23
   N-Acetyl-D-glucosamine 1-phosphate + H+ + UTP => Diphosphate + UDP-N-acetyl-alpha-D-glucosamine(2-)  (cytosol)
   Genes: 760881.3.940_5_4.peg
   MetaNetX MNXR105033

10. UDP-N-acetylglucosamine 2-epimerase, EC 5.1.3.14
   UDP-N-acetyl-alpha-D-glucosamine(2-) <=> UDP-N-acetyl-D-mannosamine  (cytosol)
   MetaNetX MNXR55976

11. beta-1,4-N-acetylmannosaminyltransferase, EC 2.4.1.187
   UDP-N-acetyl-D-mannosamine + Undecaprenyl diphospho N-acetyl-glucosamine <=> N-Acetyl-beta-D-mannosaminyl-1,4-N-acetyl-D- glucosaminyldiphosphoundecaprenol + H+ + UDP  (cytosol)
   MetaNetX MNXR71097

12. UDP-N-Acetylglucosamine 4-Epimerase, EC 5.1.3.7
   UDP-N-acetyl-alpha-D-glucosamine(2-) <=> UDP-N-acetyl-D-galactosamine(2-)  (cytosol)
   Genes: CN25_RS11965 or CN25_RS10700 or CN25_RS11790
   MetaNetX MNXR55978

13. UDP-N-acetylglucosamine 1-carboxyvinyltransferase (EC 2.5.1.7)
   Phosphoenolpyruvate + UDP-N-acetyl-alpha-D-glucosamine(2-) <=> phosphate + UDP-N-acetyl-3-O-(1-carboxyvinyl)-D-glucosamine  (cytosol)
   Genes: CN25_RS08215 or CN25_RS12455
   MetaNetX MNXR55980

Genes: CN25_RS10995, CN25_RS09420, CN25_RS12935, CN25_RS03890, CN25_RS09425, CN25_RS11035, CN25_RS10990, CN25_RS09390, CN25_RS13425, CN25_RS09935, CN25_RS09790, 760881.3.259.peg, CN25_RS11965, CN25_RS10700, CN25_RS11790, CN25_RS08215, CN25_RS12455, 760881.3.940_5_4.peg